Path2Models BMID000000142492: Glucosinolate biosynthesis
Organism: Mycobacterium smegmatis (strain ATCC 700084 / mc(2)155)
3 reactions and 2 genes.
The model assigns no subsystems; reactions are grouped by the KEGG pathway of their KEGG reaction, so a group may be only a fragment of its pathway. Arrows are two-way because the pipeline did not curate directions.

reaction | equation | compartment | EC | gene rule | PMID
L-Valine:2-oxoglutarate aminotransferase | 3-methyl-2-oxobutanoate + L-glutamate <=> L-valine zwitterion + 2-oxoglutarate | intracellular | 2.6.1.42, 2.6.1.6 | MSMEI_4176 or MSMEI_0671 | -
L-Isoleucine:2-oxoglutarate aminotransferase | 2-oxoglutarate + L-isoleucine zwitterion <=> (S)-3-methyl-2-oxovalerate + L-glutamate | intracellular | 2.6.1.42, 2.6.1.67 | MSMEI_4176 | -
L-Leucine:2-oxoglutarate aminotransferase | 4-methyl-2-oxopentanoate + L-glutamate <=> L-leucine zwitterion + 2-oxoglutarate | intracellular | 2.6.1.42, 2.6.1.6, 2.6.1.67 | MSMEI_4176 | -